Metabolite Repair in Limosilactobacillus reuteri
Subsystem of Lreu_LR8 (Lactobacillus_reuteri_MM41A_GEM), a genome-scale metabolic model of Limosilactobacillus reuteri. It holds 4 reactions and 2 genes.
The model file names no subsystems; reactions are grouped by the subsystem or pathway that their identifiers have in BiGG, VMH, KEGG or MetaCyc, so a group may be only a fragment of its pathway.

1. NADH hydratase
   H2O + NADH => (R)-NADHX  (cytosol)
   Genes: s0001_missing or DKZ34_10895

2. NADH hydratase
   H2O + NADH => Adenosine 5'-(3-{5-[(2S)-5-carbamoyl-2-hydroxy-3,4-dihydropyridin-1-yl]-5-deoxy-?-D-ribofuranosyl} dihydrogen diphosphate)  (cytosol)
   Genes: s0001_missing or DKZ34_10895

3. NADPH hydratase
   H2O + NADPH => (R)-NADPHX  (cytosol)
   Genes: s0001_missing or DKZ34_10895

4. NADPH hydratase
   H2O + NADPH => (S)-NADPHX  (cytosol)
   Genes: DKZ34_10895 or s0001_missing